putrescine degradation V in Stanieria cyanosphaera
Subsystem of Stanieria-Cyanosphaera (paromita98/RECONSTRUCTION-OF-GENOME-SCALE-METABOLIC-MODEL), a genome-scale metabolic model of Stanieria cyanosphaera. It holds 3 reactions and 1 gene.

- 2 H+ + NADH + beta-Alanine <=> H2O + NAD + 3-Aminopropanal in the cytosol. 3-aminopropanal:NAD+ oxidoreductase (EC 1.2.1.3, 1.1.1.70), encoded by NC_019748_1_2866264_2867790. KEGG R00904; MetaNetX MNXR95748.
- H2O + NAD + 4-Aminobutanal => 2 H+ + NADH + GABA in the cytosol. 4-aminobutanal:NAD+ 1-oxidoreductase (EC 1.2.1.3, 1.1.1.70), encoded by NC_019748_1_2866264_2867790. KEGG R02549; MetaNetX MNXR95191.
- 2 H2O + NAD + 1-Pyrroline => 2 H+ + NADH + GABA in the cytosol. 1-pyrroline dehydrogenase (EC 1.2.1.19, 1.5.1.35), no gene assigned. MetaNetX MNXR114986.